One subsystem of AGORA2 Enterococcus faecalis V583, a genome-scale metabolic model of Enterococcus faecalis V583, version 2.01: 29 reactions and 36 genes.

1. 6-phospho-beta-glucosidase, EC 3.2.1.86
   H2O + Salicin 6-phosphate => 2-(Hydroxymethyl)phenol + D-Glucose 6-phosphate  (cytosol)
   Genes: 6666666.59017.peg.259 or 6666666.59017.peg.1195 or 6666666.59017.peg.258 or 6666666.59017.peg.2482 or 6666666.59017.peg.1359 or 6666666.59017.peg.277 or 6666666.59017.peg.1545
   MetaNetX MNXR68225

2. alpha-D-Glucose 6-phosphate ketol-isomerase, EC 5.3.1.9
   D-Glucose 6-phosphate <=> beta-D-glucose 6-phosphate  (cytosol)
   Genes: 6666666.59017.peg.1364
   MetaNetX MNXR69084

3. beta-D-Glucose 6-phosphate ketol-isomerase, EC 5.3.1.9
   beta-D-glucose 6-phosphate <=> D-Fructose 6-phosphate  (cytosol)
   Genes: 6666666.59017.peg.1364
   MetaNetX MNXR82946

4. Phosphofructokinase, EC 2.7.1.11
   ATP + D-Fructose 6-phosphate => ADP + D-Fructose 1,6-bisphosphate + H+  (cytosol)
   Genes: 226185.9.978_22.peg
   MetaNetX MNXR102507

5. Fructose-Bisphosphate Aldolase, EC 4.1.2.13
   D-Fructose 1,6-bisphosphate <=> Dihydroxyacetone phosphate + Glyceraldehyde 3-phosphate  (cytosol)
   Genes: 226185.9.1092_5.peg
   Rhea 14732; KEGG R01068; MetaNetX MNXR99459

6. Triose-Phosphate Isomerase, EC 5.3.1.1
   Dihydroxyacetone phosphate <=> Glyceraldehyde 3-phosphate  (cytosol)
   Genes: 226185.9.1840_45.peg
   KEGG R01015; MetaNetX MNXR104918

7. Glyceraldehyde-3-Phosphate Dehydrogenase, EC 1.2.1.12, 1.2.1.59
   Glyceraldehyde 3-phosphate + NAD+ + phosphate <=> 3-Phospho-D-glyceroyl phosphate + H+ + NADH  (cytosol)
   Rhea 10303; KEGG R01061; MetaNetX MNXR100040

8. Phosphoglycerate Kinase, EC 2.7.2.3
   3-Phospho-D-glycerate + ATP <=> 3-Phospho-D-glyceroyl phosphate + ADP  (cytosol)
   Genes: 226185.9.1841_30.peg
   Rhea 14804; KEGG R01512; MetaNetX MNXR102538

9. Fructose-Bisphosphatase, EC 3.1.3.11
   D-Fructose 1,6-bisphosphate + H2O => D-Fructose 6-phosphate + phosphate  (cytosol)
   Genes: 226185.9.1412_9.peg
   MetaNetX MNXR99465

10. Glucose-6-Phosphate Isomerase, EC 5.3.1.9
   D-Glucose 6-phosphate <=> D-Fructose 6-phosphate  (cytosol)
   Genes: 226185.9.1331_27.peg
   MetaNetX MNXR102535

11. phosphoglucomutase, EC 5.4.2.2
   beta D-Glucose 1-phosphate <=> beta-D-glucose 6-phosphate  (cytosol)
   Genes: 6666666.59017.peg.3009 or 6666666.59017.peg.919
   MetaNetX MNXR6562

12. Phosphoglucomutase, EC 5.4.2.2, 5.4.2.5, 5.4.2.8
   D-Glucose 1-phosphate <=> D-Glucose 6-phosphate  (cytosol)
   KEGG R08639; MetaNetX MNXR102548

13. Salicin 6 phosphate glucohydrolase, EC 3.2.1.86
   H2O + Salicin 6-phosphate => 2-(Hydroxymethyl)phenol + beta-D-glucose 6-phosphate  (cytosol)
   Genes: 6666666.59017.peg.259 or 6666666.59017.peg.1195 or 6666666.59017.peg.258 or 6666666.59017.peg.2482 or 6666666.59017.peg.1359 or 6666666.59017.peg.277 or 6666666.59017.peg.1545
   MetaNetX MNXR54928

14. Arbutin 6-phosphate glucohydrolase, EC 3.2.1.86
   Arbutin 6-phosphate + H2O => D-Glucose 6-phosphate + Hydroquinone  (cytosol)
   Genes: 6666666.59017.peg.259 or 6666666.59017.peg.1195 or 6666666.59017.peg.258 or 6666666.59017.peg.2482 or 6666666.59017.peg.1359 or 6666666.59017.peg.277 or 6666666.59017.peg.1545
   MetaNetX MNXR80352

15. Arbutin 6-phosphate glucohydrolase, EC 3.2.1.86
   Arbutin 6-phosphate + H2O => beta-D-glucose 6-phosphate + Hydroquinone  (cytosol)
   Genes: 6666666.59017.peg.259 or 6666666.59017.peg.1195 or 6666666.59017.peg.258 or 6666666.59017.peg.2482 or 6666666.59017.peg.1359 or 6666666.59017.peg.277 or 6666666.59017.peg.1545
   MetaNetX MNXR79708

16. alcohol dehydrogenase (ethanol), EC 1.1.1.1, 1.1.1.71
   Ethanol + NAD+ <=> Acetaldehyde + H+ + NADH  (cytosol)
   Genes: 6666666.59017.peg.1573 or 6666666.59017.peg.2534 or 6666666.59017.peg.865 or 6666666.59017.peg.1754
   Rhea 25293; KEGG R00754; MetaNetX MNXR95725

17. 6-phospho-beta-glucosidase, EC 3.2.1.86
   6-Phospho-beta-D-glucosyl-(1,4)-D-glucose + H2O => D-Glucose 6-phosphate + D-glucose  (cytosol)
   Genes: 6666666.59017.peg.259 or 6666666.59017.peg.1195 or 6666666.59017.peg.258 or 6666666.59017.peg.2482 or 6666666.59017.peg.1359 or 6666666.59017.peg.277 or 6666666.59017.peg.1545
   MetaNetX MNXR93692

18. aldose 1-epimerase (glucose), reversible, EC 5.1.3.3
   beta D-glucose <=> D-glucose  (cytosol)
   Genes: 6666666.59017.peg.918 or 6666666.59017.peg.1026
   MetaNetX MNXR93728

19. Hexokinase (D-Glucose:ATP), EC 2.7.1.1, 2.7.1.2
   ATP + D-glucose => ADP + D-Glucose 6-phosphate + H+  (cytosol)
   Genes: 6666666.59017.peg.2659
   Rhea 17828; KEGG R00299; MetaNetX MNXR100612

20. Enolase, EC 4.2.1.11
   D-Glycerate 2-phosphate <=> H2O + Phosphoenolpyruvate  (cytosol)
   Genes: 226185.9.1839_3.peg
   Rhea 10167; KEGG R00658; MetaNetX MNXR97932

21. Pyruvate Kinase, EC 2.7.1.40
   ADP + H+ + Phosphoenolpyruvate => ATP + Pyruvate  (cytosol)
   Genes: 226185.9.979_36.peg
   Rhea 18160; KEGG R00200; MetaNetX MNXR103371

22. L-Lactate Dehydrogenase, EC 1.1.1.27
   L-lactate + NAD+ <=> H+ + NADH + Pyruvate  (cytosol)
   Genes: 6666666.59017.peg.241 or 6666666.59017.peg.617
   Rhea 23447; KEGG R00703; MetaNetX MNXR101040

23. Pyruvate,phosphate dikinase., EC 2.7.9.1
   ATP + phosphate + Pyruvate => AMP + H+ + Phosphoenolpyruvate + Diphosphate  (cytosol)
   Genes: 6666666.59017.peg.984
   MetaNetX MNXR4389

24. fructose-1-phosphate kinase, EC 2.7.1.56
   ATP + D-Fructose 1-phosphate => ADP + D-Fructose 1,6-bisphosphate + H+  (cytosol)
   Genes: 6666666.59017.peg.693
   MetaNetX MNXR2301

25. ATPD-glucose 6-phosphotransferase, EC 2.7.1.1
   ATP + beta D-glucose => ADP + beta-D-glucose 6-phosphate + H+  (cytosol)
   Genes: 6666666.59017.peg.2659
   MetaNetX MNXR5673

26. pyruvate dehydrogenase (dihydrolipoamide) reversible, EC 2.3.1.12
   S-Acetyldihydrolipoamide + CoA <=> Acetyl-CoA + dihydrolipoamide  (cytosol)
   Genes: 6666666.59017.peg.1303
   MetaNetX MNXR55828

27. pyruvate dehydrogenase (dihydrolipoamide dehydrogenase), EC 1.8.1.4
   dihydrolipoamide + NAD+ => H+ + lipoamide + NADH  (cytosol)
   Genes: 6666666.59017.peg.1597 or 6666666.59017.peg.1304
   MetaNetX MNXR55548

28. Phosphofructokinase, EC 2.7.1.11
   ATP + D-Tagatose 6-phosphate => ADP + H+ + D-Tagatose 1,6-biphosphate  (cytosol)
   Genes: 6666666.59017.peg.1005 or ((6666666.59017.peg.669 or 6666666.59017.peg.1736) and (6666666.59017.peg.693 or 6666666.59017.peg.669 or 6666666.59017.peg.1736))
   MetaNetX MNXR4173

29. Phosphoglycerate Mutase, EC 5.4.2.1, 5.4.2.11, 5.4.2.12
   D-Glycerate 2-phosphate <=> 3-Phospho-D-glycerate  (cytosol)
   Genes: 226185.9.177_33.peg
   Rhea 15904; KEGG R01518; MetaNetX MNXR102547

Genes: 6666666.59017.peg.259, 6666666.59017.peg.1195, 6666666.59017.peg.258, 6666666.59017.peg.2482, 6666666.59017.peg.1359, 6666666.59017.peg.277, 6666666.59017.peg.1545, 6666666.59017.peg.1573, 6666666.59017.peg.2534, 6666666.59017.peg.865, 6666666.59017.peg.1754, 226185.9.1839_3.peg, 226185.9.1092_5.peg, 226185.9.1412_9.peg, 6666666.59017.peg.693, 6666666.59017.peg.1364, 6666666.59017.peg.918, 6666666.59017.peg.1026, 6666666.59017.peg.2659, 6666666.59017.peg.241, 6666666.59017.peg.617, 6666666.59017.peg.1303, 6666666.59017.peg.1597, 6666666.59017.peg.1304, 226185.9.978_22.peg, 6666666.59017.peg.1005, 6666666.59017.peg.669, 6666666.59017.peg.1736, 226185.9.1331_27.peg, 226185.9.1841_30.peg, 226185.9.177_33.peg, 6666666.59017.peg.3009, 6666666.59017.peg.919, 6666666.59017.peg.984, 226185.9.979_36.peg, 226185.9.1840_45.peg

Subsystem: Glycolysis/gluconeogenesis